AGORA2 Enterococcus faecalis TX0027: Glyoxylate and dicarboxylate metabolism
Organism: Enterococcus faecalis TX0027
6 reactions and 7 genes.

1. 2-Hydroxy-3-oxoadipate glyoxylate-lyase (carboxylating)
   2-Hydroxy-3-oxoadipate + CO2 ⇌ 2-Oxoglutarate + glyoxylate + H+  (cytosol)
   Genes: HMPREF9501_RS12095

2. Glyoxylate Oxidase
   glyoxylate + H2O + NAD+ → 2 H+ + NADH + oxalate(2-)  (cytosol)
   Genes: WP_002364518.1
   MetaNetX MNXR100304

3. Glycoaldehyde:CO2 ligase, EC 4.1.1.40
   CO2 + glycolaldehyde → H+ + 3-hydroxypyruvate  (cytosol)
   Genes: HMPREF9501_RS08430
   MetaNetX MNXR3013

4. Phosphoglycolate Phosphatase, EC 3.1.3.18
   2-phosphonatoglycolate(3-) + H2O → glycolate + phosphate  (cytosol)
   Genes: HMPREF9501_RS08770 or WP_002364868.1
   MetaNetX MNXR4193

5. tartronate semialdehyde reductase irreversible
   2-Hydroxy-3-oxopropanoate + H+ + NADH → D-glycerate + NAD+  (cytosol)
   Genes: (WP_002356274.1 or HMPREF9501_RS08035) or (WP_002356274.1 or HMPREF9501_RS08035)

6. tartronate semialdehyde reductase, NADP, EC 1.1.1.60
   2-Hydroxy-3-oxopropanoate + H+ + NADPH ⇌ D-glycerate + NADP+  (cytosol)
   Genes: (WP_002356274.1 or HMPREF9501_RS08035) or (WP_002356274.1 or HMPREF9501_RS08035)
   MetaNetX MNXR6034

Genes: HMPREF9501_RS12095, HMPREF9501_RS08430, WP_002364518.1, HMPREF9501_RS08770, WP_002364868.1, WP_002356274.1, HMPREF9501_RS08035